Cholesterol metabolism in Pseudobutyrivibrio ruminis AD2017
Subsystem of AGORA 1.03 Pseudobutyrivibrio ruminis AD2017, a genome-scale metabolic model of Pseudobutyrivibrio ruminis AD2017. It holds 3 reactions and 2 genes.

reaction | equation | compartment | EC | gene rule | PMID
Dimethylallyltranstransferase | Dimethylallyl diphosphate + Isopentenyl diphosphate → Geranyl diphosphate + Diphosphate | cytosol | 2.5.1.1 | unknown genes and g.208698.CDS.605 | -
Geranyltranstransferase | Geranyl diphosphate + Isopentenyl diphosphate → Farnesyl diphosphate + Diphosphate | cytosol | 2.5.1.10 | g.208698.CDS.605 and unknown genes | -
Farnesyltranstransferase | Farnesyl diphosphate + Isopentenyl diphosphate → 2-trans,6-trans,10-trans-geranylgeranyl diphosphate(3-) + Diphosphate | cytosol | 2.5.1.29 | g.208698.CDS.1888 | -

Genes: g.208698.CDS.605, g.208698.CDS.1888